# Phosphonate and phosphinate metabolism - Paenibacillus sp. S02
KEGG pathway pasz00440
Organism: Paenibacillus sp. S02 (Prokaryotes > Bacteria > Bacilli > Paenibacillus)
The steps and any description are KEGG's general ones. This genome's genes are matched to them by orthology.
Only part of this genome's gene assignments is listed here.
Class: Metabolism > Metabolism of other amino acids

Natural products containing carbon-phosphorous bonds, so-called C-P compounds, are derivatives of phosphonate and phosphinate with substitution of alkyl group for hydrogen of phosphorus-hydrogen bonds. C-P compounds have been found in many organisms, but only protists and bacteria, mostly Actinobacteria, have biosynthetic capacity. A common reaction in the biosynthetic pathway is C-P bond forming reaction from phosphoenolpyruvate (PEP) to phosphonopyruvate (PnPy) catalyzed by PEP phosphomutase. 2-Aminoethylphosphonate (AEP) is the most abundant C-P compound in the natural world. AEP derivatives include phosphonoprotein, phosphonoglycan, and phosphonolipid. Other known C-P compounds are bioactive substances used in medicine (antibiotics) and agriculture (herbicide) such as fosfomycin, FR-33289, rhizocticin, and bialaphos.

Reactions:
Phosphoenolpyruvate <=> 3-Phosphonopyruvate (R00661, EC 5.4.2.9). Catalysed by phosphoenolpyruvate phosphomutase: pphA (KAI36_05277).
alpha-D-Ribose 1,2-cyclic phosphate 5-phosphate => D-Ribose 1,5-bisphosphate. alpha-D-Ribose 1,2-cyclic phosphate 5-phosphate + H2O <=> D-Ribose 1,5-bisphosphate (R10205, EC 3.1.4.55). Catalysed by phosphoribosyl 1,2-cyclic phosphate phosphodiesterase: phnP (KAI36_01374).
2-Aminoethylphosphonate => Phosphonoacetaldehyde. 2-Aminoethylphosphonate + Pyruvate <=> Phosphonoacetaldehyde + L-Alanine (R04152, EC 2.6.1.37). Catalysed by 2-aminoethylphosphonate-pyruvate transaminase: phnW (KAI36_05275).
